EMBL GEMs Weissella koreensis KACC 15510: genome-scale metabolic model of Weissella koreensis KACC 15510
Built automatically with CarveMe from the RefSeq genome (Machado et al. 2018, PMID 30192979).

The model has 850 reactions, 665 metabolites and 292 genes. Metabolites by compartment: cytosol 470, extracellular space 118, periplasm 77.
The model file names no subsystems; reactions are grouped by the subsystem or pathway that their identifiers have in BiGG, VMH, KEGG or MetaCyc, so a group may be only a fragment of its pathway.

Subsystems (reactions, genes):
- Exchange and demand reactions: 116, 0
- Nucleotide Salvage Pathway: 77, 32
- Cell Envelope Biosynthesis: 64, 23
- Alternate Carbon Metabolism: 61, 34
- Transport: 59, 46
- Cofactor and Prosthetic Group Biosynthesis: 50, 34
- Transport, extracellular: 41, 17
- Transport, Inner Membrane: 39, 15
- Transport, Outer Membrane Porin: 30, 1
- Glycerophospholipid metabolism: 23, 4
- Inorganic Ion Transport and Metabolism: 20, 9
- Glycolysis / Gluconeogenesis: 18, 19
- Membrane Lipid Metabolism: 16, 1
- Lipopolysaccharide Biosynthesis / Recycling: 15, 2
- Purine and Pyrimidine Biosynthesis: 13, 8
- Reactions with no subsystem: 11, 5
- Pyruvate metabolism: 10, 7
- Folate Metabolism: 9, 5
- Nucleotides and nucleic acids: 8, 3
- Cysteine Metabolism: 7, 3
- Oxidative Phosphorylation: 7, 7
- Pentose phosphate pathway: 7, 7
- PHAs Metabolism: 6, 0
- Arginine and proline metabolism: 6, 4
- Sterol Biosynthesis: 6, 3
- Aromatic Compounds Degradation, B Ketoadipate pathway: 5, 2
- Murein Recycling: 5, 1
- Carbohydrates and related molecules: 5, 4
- Glycine and Serine Metabolism: 5, 5
- Transport, Outer Membrane: 4, 1
- Nucleotide Metabolism: 4, 4
- Purine metabolism: 4, 3
- Threonine and Lysine Metabolism: 4, 5
- Methionine Metabolism: 4, 1
- Pyrimidine metabolism: 4, 3
- Vitamins and Cofactor Biosynthesis: 4, 2
- Murein Biosynthesis: 4, 4
- Redox Metabolism: 3, 1
- Butanoate metabolism: 3, 1
- Folate biosynthesis: 3, 0
- Fatty Acid Metabolism: 3, 0
- Glyoxylate Metabolism: 3, 2
- Anaplerotic Reactions: 3, 3
- Lipids: 2, 0
- Alanine and Aspartate Metabolism: 2, 2
- Methylglyoxal Metabolism: 2, 4
- ATP-driven transport: 2, 1
- Aromatic Compound degradation: 2, 0
- Glycine, serine and threonine metabolism: 2, 0
- Lipid & Cell Wall Metabolism: 2, 1
- Secondary transporters: 2, 0
- Membrane bioenergetics: 2, 1
- Polyprenyl Metabolism: 2, 1
- Fructose and mannose metabolism: 2, 2
- Central Metabolism: 2, 1
- Biomass and maintenance functions: 2, 3
- Gluconeogenesis: 2, 0
- Pentose and glucuronate interconversions: 2, 1
- Glycine, serine, alanine, and threonine metabolism: 2, 1
- Benzoate degradation: 1, 1
- Pyruvate Met: 1, 1
- Nucleotides: 1, 1
- Glycerolipid metabolism: 1, 2
- Urea cycle/amino group metabolism: 1, 0
- ARG transport: 1, 1
- Nitrogen metabolism: 1, 1
- Other Amino Acid Metabolism: 1, 1
- Tetrahydrobiopterin: 1, 0
- Energy Metabolism: 1, 0
- Citric Acid Cycle: 1, 0
- Galactose metabolism: 1, 1
- One carbon pool by folate: 1, 0
- Glutamate metabolism: 1, 1
- DGLU transport: 1, 0
- Glyoxylate and dicarboxylate metabolism: 1, 0
- Amino Acid Metabolism: 1, 0
- Nicotinate and nicotinamide metabolism: 1, 1
- TCA cycle: 1, 1
- Homogentisate Pathway: 1, 0
- NAD Metabolism: 1, 1
- Histidine metabolism: 1, 2
- Vitamin B6 metabolism: 1, 1
- Pyridoxine Metabolism: 1, 0
- Alanine, aspartate and glutamate metabolism: 1, 0
- Lipopolysaccharide biosynthesis: 1, 1
- Thiamine metabolism: 1, 0
- Sulfur metabolism: 1, 0
- Aminosugar metabolism: 1, 1

Biomass reaction Biomass reaction: 0.000215957 10-Formyltetrahydrofolate + 0.497466 L-Alanine + 0.000215957 S-Adenosyl-L-methionine + 0.286451 L-Arginine + 0.233442 L-Asparagine + 0.233442 L-Aspartate + 52.4155 ATP + 0.00504062 Calcium + 0.00504062 Chloride + 0.000557809 Coenzyme A + 9.68419e-05 Co2+ + 0.129292 CTP + 0.000686609 Cu2+ + 0.0886878 L-Cysteine + 0.0253397 DATP + 0.0261638 DCTP + 0.0261638 DGTP + 0.0253397 DTTP + 0.000215957 Flavin adenine dinucleotide oxidized + 0.00650293 Fe2+ + 0.00756142 Fe3+ + 0.254849 L-Glutamine + 0.254849 L-Glutamate + 0.59329 Glycine + 0.208303 GTP + 47.0666 H2O + 0.0917461 L-Histidine + 0.281354 L-Isoleucine + 0.189029 Potassium + 0.436303 L-Leucine + 0.332324 L-Lysine + 0.148832 L-Methionine + 0.00840103 Magnesium + 0.000215957 5,10-Methylenetetrahydrofolate + 0.000669178 Mn2+ + 9.68419e-05 Menaquinol 8 + 0.00177318 Nicotinamide adenine dinucleotide + 0.000432883 Nicotinamide adenine dinucleotide phosphate + 0.179414 L-Phenylalanine + 0.214074 L-Proline + 0.000215957 Pyridoxal 5'-phosphate + 0.000215957 Riboflavin + 0.208977 L-Serine + 0.004201 Sulfate + 0.000215957 5,6,7,8-Tetrahydrofolate + 0.000215957 Thiamine diphosphate + 0.245675 L-Threonine + 0.0550478 L-Tryptophan + 0.133541 L-Tyrosine + 0.0968419 Undecaprenyl-diphospho-N-acetylmuramoyl-(N-acetylglucosamine)-L-ala-D-glu-meso-2,6-diaminopimeloyl-D-ala-D-ala + 0.139553 UTP + 0.409798 L-Valine + 0.000330231 Zinc => 52.2462 ADP + 52.2462 H+ + 52.242 Phosphate + 0.749462 Diphosphate